One subsystem of filtered-Reactions.tbl (DriesClose/Validation-PaRMMoSaHN), a genome-scale metabolic model of an organism or community that the file does not name: 33 reactions and 7 genes.

- H+ + NADH + But-2-enoyl-[acyl-carrier protein] => NAD + Butyryl-ACP in the cytosol. Butyryl-[acyl-carrier protein]:malonyl-CoA C-acyltransferase(decarboxylating, oxoacyl- and enoyl-reducing) (EC 1.3.1.9), encoded by BCPNCO_18245 or BCPNCO_18250.
- H+ + Butyryl-ACP + Malonyl-acyl-carrierprotein- => CO2 + 3-Oxohexanoyl-[acp] + ACP in the cytosol. butyryl-[acyl-carrier protein]:malonyl-[acyl-carrier-protein] C-acyltransferase (decarboxylating) (EC 2.3.1.179, 2.3.1.41), encoded by BCPNCO_10345 or BCPNCO_18235 or BCPNCO_18245 or BCPNCO_18260 or BCPNCO_19560.
- H+ + NADH + (2E)-Tetradecenoyl-[acp] => NAD + Myristoyl-ACP in the cytosol. Tetradecanoyl-[acyl-carrier protein]:malonyl-CoA C-acyltransferase(decarboxylating, oxoacyl- and enoyl-reducing) (EC 1.3.1.9), encoded by BCPNCO_18245 or BCPNCO_18250.
- H+ + Myristoyl-ACP + Malonyl-acyl-carrierprotein- => CO2 + 3-oxohexadecanoyl-acp + ACP in the cytosol. Tetradecanoyl-[acyl-carrier protein]:malonyl-[acyl-carrier-protein] C-acyltransferase (decarboxylating) (EC 2.3.1.179, 2.3.1.41), encoded by BCPNCO_10345 or BCPNCO_18235 or BCPNCO_18245 or BCPNCO_18260 or BCPNCO_19560.
- H+ + NADH + (2E)-Dodecenoyl-[acp] => NAD + Dodecanoyl-ACP in the cytosol. Dodecanoyl-[acyl-carrier protein]:malonyl-CoA C-acyltransferase(decarboxylating, oxoacyl- and enoyl-reducing) (EC 1.3.1.9), encoded by BCPNCO_18245 or BCPNCO_18250.
- H+ + Dodecanoyl-ACP + Malonyl-acyl-carrierprotein- => CO2 + 3-oxotetradecanoyl-acp + ACP in the cytosol. dodecanoyl-[acyl-carrier-protein]:malonyl-[acyl-carrier-protein] C-acyltransferase (decarboxylating) (EC 2.3.1.179, 2.3.1.41), encoded by BCPNCO_10345 or BCPNCO_18235 or BCPNCO_18245 or BCPNCO_18260 or BCPNCO_19560.
- H2O + Dodecanoyl-ACP => H+ + ACP + ddca in the cytosol. Dodecanoyl-[acyl-carrier-protein] hydrolase (EC 3.1.2.21), encoded by BCPNCO_18680.
- H+ + NADH + (2E)-Octenoyl-[acp] => NAD + Octanoyl-ACP in the cytosol. Octanoyl-[acyl-carrier protein]:malonyl-CoA C-acyltransferase(decarboxylating, oxoacyl- and enoyl-reducing) (EC 1.3.1.9), encoded by BCPNCO_18245 or BCPNCO_18250.
- H+ + Octanoyl-ACP + Malonyl-acyl-carrierprotein- => CO2 + 3-oxodecanoyl-acp + ACP in the cytosol. Octanoyl-[acyl-carrier protein]:malonyl-[acyl-carrier-protein] C-acyltransferase (decarboxylating) (EC 2.3.1.179, 2.3.1.41), encoded by BCPNCO_10345 or BCPNCO_18235 or BCPNCO_18245 or BCPNCO_18260 or BCPNCO_19560.
- H+ + NADH + (2E)-Hexenoyl-[acp] => NAD + Hexanoyl-ACP in the cytosol. Hexanoyl-[acyl-carrier protein]:malonyl-CoA C-acyltransferase(decarboxylating, oxoacyl- and enoyl-reducing) (EC 1.3.1.9), encoded by BCPNCO_18245 or BCPNCO_18250.
- H+ + Hexanoyl-ACP + Malonyl-acyl-carrierprotein- => CO2 + 3-oxooctanoyl-acp + ACP in the cytosol. hexanoyl-[acyl-carrier protein]:malonyl-[acyl-carrier-protein] C-acyltransferase (decarboxylating) (EC 2.3.1.179, 2.3.1.41), encoded by BCPNCO_10345 or BCPNCO_18235 or BCPNCO_18245 or BCPNCO_18260 or BCPNCO_19560.
- H+ + NADH + (2E)-Decenoyl-[acp] => NAD + Decanoyl-ACP in the cytosol. Decanoyl-[acyl-carrier protein]:malonyl-CoA C-acyltransferase(decarboxylating, oxoacyl- and enoyl-reducing) (EC 1.3.1.9), encoded by BCPNCO_18245 or BCPNCO_18250.
- H+ + Decanoyl-ACP + Malonyl-acyl-carrierprotein- => CO2 + 3-oxododecanoyl-acp + ACP in the cytosol. Decanoyl-[acyl-carrier protein]:malonyl-[acyl-carrier-protein] C-acyltransferase (decarboxylating) (EC 2.3.1.179, 2.3.1.41), encoded by BCPNCO_10345 or BCPNCO_18235 or BCPNCO_18245 or BCPNCO_18260 or BCPNCO_19560.
- H+ + NADH + (2E)-Hexadecenoyl-[acp] => NAD + hexadecanoyl-acp in the cytosol. Hexadecanoyl-[acyl-carrier protein]:malonyl-CoA C-acyltransferase(decarboxylating, oxoacyl- and enoyl-reducing) (EC 1.3.1.9), encoded by BCPNCO_18245 or BCPNCO_18250.
- H+ + NADH + trans-2,3-Dehydroacyl-[acyl-carrier protein] => NAD + Acyl-[acyl-carrier protein] in the cytosol. acyl-[acyl-carrier-protein]:NAD+ oxidoreductase (EC 1.3.1.9), encoded by BCPNCO_18250.
- H+ + NADH + (2E)-Octadecenoyl-[acp] => NAD + Stearoyl-[acyl-carrier protein] in the cytosol. rxn07579 (EC 1.3.1.9), encoded by BCPNCO_18250.
- H+ + Malonyl-acyl-carrierprotein- + cis-dec-3-enoyl-[acyl-carrier protein] => CO2 + ACP + 3-oxo-cis-dodec-5-enoyl-[acyl-carrier protein] in the cytosol. 3-oxoacyl-[acyl-carrier-protein] synthase (n-C12:1) (EC 2.3.1.179, 2.3.1.41), encoded by BCPNCO_10345 or BCPNCO_18235 or BCPNCO_19560.
- H+ + NADH + trans-3-cis-5-dodecenoyl-[acyl-carrier protein] <=> NAD + cis-dodec-5-enoyl-[acyl-carrier protein] in the cytosol. enoyl-[acyl-carrier-protein] reductase (NADH) (n-C12:1) (EC 1.3.1.9), encoded by BCPNCO_18250.
- H+ + Malonyl-acyl-carrierprotein- + cis-dodec-5-enoyl-[acyl-carrier protein] => CO2 + ACP + 3-oxo-cis-myristol-7-eoyl-[acyl-carrier protein] in the cytosol. 3-oxoacyl-[acyl-carrier-protein] synthase (n-C14:1) (EC 2.3.1.179, 2.3.1.41), encoded by BCPNCO_10345 or BCPNCO_18235 or BCPNCO_19560.
- H+ + NADH + trans-3-cis-7-myristoleoyl-[acyl-carrier protein] <=> NAD + Tetradecenoyl-ACP in the cytosol. enoyl-[acyl-carrier-protein] reductase (NADH) (n-C14:1) (EC 1.3.1.9), encoded by BCPNCO_18250.
- H+ + Malonyl-acyl-carrierprotein- + Tetradecenoyl-ACP => CO2 + ACP + 3-oxo-cis-palm-9-eoyl-[acyl-carrier protein] in the cytosol. 3-oxoacyl-[acyl-carrier-protein] synthase (n-C16:1) (EC 2.3.1.179, 2.3.1.41), encoded by BCPNCO_10345 or BCPNCO_18235 or BCPNCO_19560.
- H+ + NADH + (2E)-Hexadecenoyl-[acp] => NAD + Palmitoyl-ACP in the cytosol. trans hexadecenoyl-[acp] reductase (EC 1.3.1.9), encoded by BCPNCO_18250.
- H+ + Malonyl-acyl-carrierprotein- + Palmitoyl-ACP => CO2 + ACP + 3-Oxooctadecanoyl-[acyl-carrier protein] in the cytosol. 3-oxoacyl-[acyl-carrier-protein] synthase (n-C18:0) (EC 2.3.1.179, 2.3.1.41), encoded by BCPNCO_10345 or BCPNCO_18235 or BCPNCO_19560.
- H+ + NADH + trans-3-cis-9-palmitoleoyl-[acyl-carrier protein] <=> NAD + Hexadecenoyl-ACP in the cytosol. enoyl-[acyl-carrier-protein] reductase (NADH) (n-C16:1) (EC 1.3.1.9), encoded by BCPNCO_18250.
- H+ + Malonyl-acyl-carrierprotein- + Hexadecenoyl-ACP => CO2 + ACP + 3-oxo-cis-vacc-11-enoyl-[acyl-carrier protein] in the cytosol. 3-oxoacyl-[acyl-carrier-protein] synthase (n-C18:1) (EC 2.3.1.179, 2.3.1.41), encoded by BCPNCO_10345 or BCPNCO_18235 or BCPNCO_19560.
- H+ + NADH + trans-3-cis-11-vacceoyl-[acyl-carrier protein] <=> NAD + Octadecenoyl-ACP in the cytosol. enoyl-[acyl-carrier-protein] reductase (NADH) (n-C18:1) (EC 1.3.1.9), encoded by BCPNCO_18250.
- 12 H+ + 8 NADPH + 4 Malonyl-acyl-carrierprotein- + Iso-C6:0 ACP => 4 H2O + 4 CO2 + 8 NADP + 4 ACP + Iso-C14:0 ACP in the cytosol. b-ketoacyl synthetase (Iso-C14:0) (EC 2.3.1.179, 2.3.1.41), encoded by BCPNCO_10345 or BCPNCO_18235 or BCPNCO_19560.
- 12 H+ + 8 NADPH + 4 Malonyl-acyl-carrierprotein- + Iso-C7:0 ACP => 4 H2O + 4 CO2 + 8 NADP + 4 ACP + iso-C15:0 ACP in the cytosol. b-ketoacyl synthetase (Iso-C15:0) (EC 2.3.1.179, 2.3.1.41), encoded by BCPNCO_10345 or BCPNCO_18235 or BCPNCO_19560.
- 15 H+ + 10 NADPH + 5 Malonyl-acyl-carrierprotein- + Fatty Acid (n-C5:0 ACP) => 5 H2O + 5 CO2 + 10 NADP + 5 ACP + pentadecanoyl-ACP (n-C15:0ACP) in the cytosol. b-ketoacyl synthetase (C15:0) (EC 2.3.1.179, 2.3.1.41), encoded by BCPNCO_10345 or BCPNCO_18235 or BCPNCO_19560.
- 15 H+ + 10 NADPH + 5 Malonyl-acyl-carrierprotein- + Iso-C6:0 ACP => 5 H2O + 5 CO2 + 10 NADP + 5 ACP + Iso-C16:0 ACP in the cytosol. b-ketoacyl synthetase (Iso-C16:0) (EC 2.3.1.179, 2.3.1.41), encoded by BCPNCO_10345 or BCPNCO_18235 or BCPNCO_19560.
- 18 H+ + 12 NADPH + 6 Malonyl-acyl-carrierprotein- + Fatty Acid (n-C5:0 ACP) => 6 H2O + 6 CO2 + 12 NADP + 6 ACP + heptadecanoyl-ACP (n-C17:0ACP) in the cytosol. b-ketoacyl synthetase (C17:0) (EC 2.3.1.179, 2.3.1.41), encoded by BCPNCO_10345 or BCPNCO_18235 or BCPNCO_19560.
- H+ + Malonyl-acyl-carrierprotein- => CO2 + Acetyl-ACP in the cytosol. MALONYL-ACPDECARBOX-RXN (EC 2.3.1.179, 2.3.1.41), encoded by BCPNCO_10345 or BCPNCO_18235 or BCPNCO_19560.
- H+ + Malonyl-acyl-carrierprotein- + Acetyl-ACP => CO2 + Acetoacetyl-ACP + ACP in the cytosol. Acyl-[acyl-carrier-protein]:malonyl-[acyl-carrier-protein] C-acyltransferase (decarboxylating) (EC 2.3.1.179, 2.3.1.41), encoded by BCPNCO_10345 or BCPNCO_18235 or BCPNCO_18245 or BCPNCO_18260 or BCPNCO_19560.

Genes: BCPNCO_18245, BCPNCO_18250, BCPNCO_10345, BCPNCO_18235, BCPNCO_18260, BCPNCO_19560, BCPNCO_18680

Subsystem: palmitate biosynthesis II (type II fatty acid synthase)